Cardiolipin Biosynthesis CL(i-14:0/a-15:0/i-12:0/i-21:0)[rac] (SMP0418152)

Organism: Mus musculus
Category: Metabolite Pathway / Metabolic

Summary
Cardiolipin (CL) is an important component of the inner mitochondrial membrane where it constitutes about 20% of the total lipid composition. It is essential for the optimal function of numerous enzymes that are involved in mitochondrial energy metabolism (Wikipedia). Cardiolipin biosynthesis occurs mainly in the mitochondria, but there also exists an alternative synthesis route for CDP-diacylglycerol that takes place in the endoplasmic reticulum. This second route may supplement this pathway. All membrane-localized enzymes are coloured dark green in the image. First, dihydroxyacetone phosphate (or glycerone phosphate) from glycolysis is used by the cytosolic enzyme glycerol-3-phosphate dehydrogenase [NAD(+)] to synthesize sn-glycerol 3-phosphate. Second, the mitochondrial outer membrane enzyme glycerol-3-phosphate acyltransferase esterifies an acyl-group to the sn-1 position of sn-glycerol 3-phosphate to form 1-acyl-sn-glycerol 3-phosphate (lysophosphatidic acid or LPA). Third, the enzyme 1-acyl-sn-glycerol-3-phosphate acyltransferase converts LPA into phosphatidic acid (PA or 1,2-diacyl-sn-glycerol 3-phosphate) by esterifying an acyl-group to the sn-2 position of the glycerol backbone. PA is then transferred to the inner mitochondrial membrane to continue cardiolipin synthesis. Fourth, magnesium-dependent phosphatidate cytidylyltransferase catalyzes the conversion of PA into CDP-diacylglycerol. Fifth, CDP-diacylglycerol--glycerol-3-phosphate 3-phosphatidyltransferase synthesizes phosphatidylglycerophosphate (PGP). Sixth, phosphatidylglycerophosphatase and protein-tyrosine phosphatase dephosphorylates PGP to form phosphatidylglycerol (PG). Last, cardiolipin synthase catalyzes the synthesis of cardiolipin by transferring a phosphatidyl group from a second CDP-diacylglycerol to PG. It requires a divalent metal cation cofactor.

References
PMID 3027100, PMID 3755721, PMID 3015943, PMID 1721057, PMID 16682971, PMID 16141072